# Integrated stress response (ISR) signaling pathway - Listeria monocytogenes J1816 (serotype 4b)
KEGG pathway lmoj04156
Organism: Listeria monocytogenes J1816 (serotype 4b) (Prokaryotes > Bacteria > Bacilli > Listeria)
Projected from a reference pathway through KEGG orthologs, so not all of it need apply to this organism.
Class: Cellular Processes > Cell growth and death

Genes
- LM220_04181: molecular chaperone Hsp90 [K04079]
- LM220_23060: tRNA-Met [K14230]
- LM220_23500: tRNA-Met [K14230]
- LM220_23505: tRNA-Met [K14230]
- LM220_23515: tRNA-Met [K14230]
- dnaK (LM220_19605): molecular chaperone DnaK [K04043]
- groEL (LM220_20460): molecular chaperone GroEL [K04077; EC 5.6.1.7]
